KBase model GCF_000317105.1: Vitamin B6 metabolism
Organism: Oxynema acuminatum PCC 6304
7 reactions and 6 genes.
The model file names no subsystems; reactions are grouped by the subsystem or pathway that their identifiers have in BiGG, VMH, KEGG or MetaCyc, so a group may be only a fragment of its pathway.

1. pyridoxine 5'-phosphate synthase (rxn04070_c0), EC 2.6.99.2
   1-deoxy-D-xylulose5-phosphate + 3-Amino-2-oxopropyl phosphate => 2 H2O + Phosphate + H+ + Pyridoxine phosphate  (cytosol)
   Genes: OSCIL6304_RS24045

2. Pyridoxine 5-phosphate:oxygen oxidoreductase (deaminating) (rxn00209_c0), EC 1.4.3.5
   O2 + Pyridoxine phosphate => Pyridoxal phosphate + H2O2  (cytosol)
   Genes: OSCIL6304_RS12475

3. D-erythrose 4-phosphate:NAD+ oxidoreductase (rxn01331_c0), EC 1.2.1.72
   H2O + NAD + D-Erythrose4-phosphate => NADH + 2 H+ + 4-Phosphoerythronate  (cytosol)
   Genes: OSCIL6304_RS26360

4. Pyridoxamine-5'-phosphate:oxygen oxidoreductase (deaminating) (rxn00208_c0), EC 1.4.3.5
   H2O + O2 + Pyridoxamine phosphate => NH3 + Pyridoxal phosphate + H2O2  (cytosol)
   Genes: OSCIL6304_RS12475

5. NAD-dependent threonine 4-phosphate dehydrogenase (rxn03951_c0), EC 1.1.1.262
   NAD + 4-(Phosphonooxy)-threonine <=> NADH + H+ + 2-Amino-3-oxo-4-phosphonooxybutyrate  (cytosol)
   Genes: OSCIL6304_RS23975

6. O-Phospho-4-hydroxy-L-threonine phospho-lyase (adding water) (rxn03446_c0), EC 4.2.3.1
   H2O + 4-(Phosphonooxy)-threonine => Phosphate + 4-Hydroxy-L-threonine  (cytosol)
   Genes: OSCIL6304_RS19245 and OSCIL6304_RS25375

7. Pyridoxal 5-phosphate synthase (rxn05144_c0)
   L-Glutamine + Glyceraldehyde3-phosphate + D-Ribulose5-phosphate => 3 H2O + Phosphate + Pyridoxal phosphate + L-Glutamate + H+  (cytosol)